One subsystem of iMM_madrid (HelikarLab/COMO), a genome-scale metabolic model of Mus musculus: 2652 reactions and 291 genes (part 6 of 15).

reaction | equation | compartment | EC | gene rule | PMID
Y+LAT2 Utilized transport | Sodium [extracellular space] + Glycine [cytosol] + L-Threonine [extracellular space] → Sodium [cytosol] + Glycine [extracellular space] + L-Threonine [cytosol] | several | - | Slc7a6 | -
Y+LAT2 Utilized transport | Sodium [extracellular space] + Glycine [extracellular space] + L-Threonine [cytosol] → Sodium [cytosol] + Glycine [cytosol] + L-Threonine [extracellular space] | several | - | Slc7a6 | -
Y+LAT2 Utilized transport | Sodium [extracellular space] + Glycine [cytosol] + L-Homoserine [extracellular space] → Sodium [cytosol] + Glycine [extracellular space] + L-Homoserine [cytosol] | several | - | Slc7a6 | -
Y+LAT2 Utilized transport | Sodium [extracellular space] + Glycine [extracellular space] + L-Homoserine [cytosol] → Sodium [cytosol] + Glycine [cytosol] + L-Homoserine [extracellular space] | several | - | Slc7a6 | -
Y+LAT2 Utilized transport | Sodium [extracellular space] + Glycine [cytosol] + L-Isoleucine [extracellular space] → Sodium [cytosol] + Glycine [extracellular space] + L-Isoleucine [cytosol] | several | - | Slc7a6 | -
Y+LAT2 Utilized transport | Sodium [extracellular space] + Glycine [extracellular space] + L-Isoleucine [cytosol] → Sodium [cytosol] + Glycine [cytosol] + L-Isoleucine [extracellular space] | several | - | Slc7a6 | -
Amino Acid-Polyamine-Organocation (APC) TCDB:2.A.3.8.15 | Glycine [cytosol] + L-Lysine [extracellular space] → Glycine [extracellular space] + L-Lysine [cytosol] | several | - | Slc7a9 | -
Y+LAT2 Utilized transport | Sodium [extracellular space] + Glycine [extracellular space] + L-Lysine [cytosol] → Sodium [cytosol] + Glycine [cytosol] + L-Lysine [extracellular space] | several | - | Slc7a6 | -
Amino Acid-Polyamine-Organocation (APC) TCDB:2.A.3.8.15 | Glycine [cytosol] + Ornithine [extracellular space] → Ornithine [cytosol] + Glycine [extracellular space] | several | - | Slc7a9 | -
Y+LAT2 Utilized transport | Sodium [extracellular space] + Ornithine [cytosol] + Glycine [extracellular space] → Sodium [cytosol] + Glycine [cytosol] + Ornithine [extracellular space] | several | - | Slc7a6 | -
Hydrolysis of glycylycine for uptake | H2O + Glycyl-Glycine ⇌ 2 Glycine | cytosol | - | Cndp1 or Cndp2 | -
Hydrolysis of glycylsarcosine for uptake | H2O + Glycylsarcosine ⇌ Glycine + Sarcosine | cytosol | - | Tpp1 | -
Transport of Glycine into the cell coupled with co-transport with Sodium and counter transport with proton by SNAT5 transporter. | H+ [cytosol] + Sodium [extracellular space] + Glycine [extracellular space] ⇌ H+ [extracellular space] + Sodium [cytosol] + Glycine [cytosol] | several | - | Slc38a5 | -
Aminopeptidase (pro-gly) | H2O + L-Prolinylglycine ⇌ Glycine + L-Proline | cytosol | - | Pepd | -
Hydrolysis of leucylglycine | H2O + Leucyl-Glycine ⇌ Glycine + L-Leucine | cytosol | 3.4.11.1 | - | -
Hydrolysis of Glycylleucine in the small intestine for cellular uptake | H2O + Glycylleucine ⇌ Glycine + L-Leucine | cytosol | 3.4.11.2 | Dpep1 or Cndp2 | -
Hydrolysis of Prolylglycine in the small intestine for cellular uptake | H2O + Glycylproline ⇌ Glycine + L-Proline | cytosol | 3.4.13.18 | Pepd | -
Glycine reversible transport via proton symport | H+ [extracellular space] + Glycine [extracellular space] ⇌ H+ [cytosol] + Glycine [cytosol] | several | - | Slc36a2 or Slc36a1 | -
Amino Acid-Polyamine-Organocation (APC) TCDB:2.A.3.8.1 | L-Serine [extracellular space] + L-Proline [cytosol] ⇌ L-Serine [cytosol] + L-Proline [extracellular space] | several | - | Slc7a5 | -
Na+/Proline-L symporter | Sodium [extracellular space] + L-Proline [extracellular space] → Sodium [cytosol] + L-Proline [cytosol] | several | - | Slc38a4 or Slc38a1 or Slc38a2 or (Slc6a19 and Cltrn) or (Slc6a19 and Ace2) | -
Amino Acid-Polyamine-Organocation (APC) TCDB:2.A.3.8.1 | L-Methionine [extracellular space] + L-Proline [cytosol] ⇌ L-Methionine [cytosol] + L-Proline [extracellular space] | several | - | Slc7a5 | -
L-methionine transport via diffusion (extracellular to cytosol) | L-Methionine [extracellular space] ⇌ L-Methionine [cytosol] | several | - | Slc43a1 or Slc43a2 | -
Amino Acid-Polyamine-Organocation (APC) TCDB:2.A.3.8.1 | L-Serine [extracellular space] + L-Methionine [cytosol] ⇌ L-Serine [cytosol] + L-Methionine [extracellular space] | several | - | Slc7a5 | -
Methionine/Leucine exchange (Met in) | L-Leucine [cytosol] + L-Methionine [extracellular space] → L-Methionine [cytosol] + L-Leucine [extracellular space] | several | - | Slc3a2 and Slc7a5 | -
L-leucine transport in via sodium symport | Sodium [extracellular space] + L-Leucine [extracellular space] → Sodium [cytosol] + L-Leucine [cytosol] | several | - | Slc38a1 or Slc7a3 or Slc3a2 or Slc7a2 or Slc7a1 or Slc6a14 or Slc38a4 or (Slc6a19 and Cltrn) or (Slc6a19 and Ace2) | -
L-leucine transport via diffusion | L-Leucine [extracellular space] ⇌ L-Leucine [cytosol] | several | - | Slc43a1 or Slc43a2 | -
Amino Acid-Polyamine-Organocation (APC) TCDB:2.A.3.8.1 | L-Serine [extracellular space] + L-Leucine [cytosol] ⇌ L-Serine [cytosol] + L-Leucine [extracellular space] | several | - | Slc7a5 | -
Amino Acid-Polyamine-Organocation (APC) TCDB:2.A.3.8.1 | L-Leucine [cytosol] + L-Tryptophan [extracellular space] ⇌ L-Leucine [extracellular space] + L-Tryptophan [cytosol] | several | - | Slc7a5 | -
Transport of L-Leucine into the cell and efflux of L-Phenylalanine out of the cell by LAT2 on the basolateral surfaces of kidney and intestine and Amino Acid-Polyamine-Organocation (APC) TCDB:2.A.3.8.1 | L-Leucine [extracellular space] + L-Phenylalanine [cytosol] ⇌ L-Leucine [cytosol] + L-Phenylalanine [extracellular space] | several | - | Slc7a8 | -
Amino Acid-Polyamine-Organocation (APC) TCDB:2.A.3.8.1 | L-Leucine [cytosol] + L-Tyrosine [extracellular space] ⇌ L-Tyrosine [cytosol] + L-Leucine [extracellular space] | several | - | Slc7a5 | -
Amino Acid-Polyamine-Organocation (APC) TCDB:2.A.3.8.1 | L-Leucine [extracellular space] + L-Proline [cytosol] ⇌ L-Leucine [cytosol] + L-Proline [extracellular space] | several | - | Slc7a5 | -
Transport of L-Valine by LAT1 in association with 4F2hc, across the apical surface of the memebranes and Amino Acid-Polyamine-Organocation (APC) TCDB:2.A.3.8.1 | L-Leucine [cytosol] + L-Valine [extracellular space] ⇌ L-Leucine [extracellular space] + L-Valine [cytosol] | several | - | Slc7a5 and Slc3a2 | -
Amino Acid-Polyamine-Organocation (APC) TCDB:2.A.3.8.1 | L-Threonine [cytosol] + L-Leucine [extracellular space] ⇌ L-Threonine [extracellular space] + L-Leucine [cytosol] | several | - | Slc7a5 | -
Amino Acid-Polyamine-Organocation (APC) TCDB:2.A.3.8.1 | L-Homoserine [cytosol] + L-Leucine [extracellular space] ⇌ L-Homoserine [extracellular space] + L-Leucine [cytosol] | several | - | Slc7a5 | -
L-homoserine via sodium symport | Sodium [extracellular space] + L-Homoserine [extracellular space] → Sodium [cytosol] + L-Homoserine [cytosol] | several | - | Slc7a1 or Slc7a3 or Slc7a2 | -
Amino Acid-Polyamine-Organocation (APC) TCDB:2.A.3.8.1 | L-Serine [extracellular space] + L-Homoserine [cytosol] ⇌ L-Serine [cytosol] + L-Homoserine [extracellular space] | several | - | Slc7a5 | -
Amino Acid-Polyamine-Organocation (APC) TCDB:2.A.3.8.1 | L-Homoserine [cytosol] + L-Methionine [extracellular space] ⇌ L-Methionine [cytosol] + L-Homoserine [extracellular space] | several | - | Slc7a5 | -
Amino Acid-Polyamine-Organocation (APC) TCDB:2.A.3.8.1 | L-Homoserine [cytosol] + L-Tryptophan [extracellular space] ⇌ L-Homoserine [extracellular space] + L-Tryptophan [cytosol] | several | - | Slc7a5 | -
Amino Acid-Polyamine-Organocation (APC) TCDB:2.A.3.8.1 | L-Homoserine [cytosol] + L-Phenylalanine [extracellular space] ⇌ L-Homoserine [extracellular space] + L-Phenylalanine [cytosol] | several | - | Slc7a5 | -
Amino Acid-Polyamine-Organocation (APC) TCDB:2.A.3.8.1 | L-Homoserine [cytosol] + L-Tyrosine [extracellular space] ⇌ L-Homoserine [extracellular space] + L-Tyrosine [cytosol] | several | - | Slc7a5 | -
Amino Acid-Polyamine-Organocation (APC) TCDB:2.A.3.8.1 | L-Homoserine [cytosol] + L-Proline [extracellular space] ⇌ L-Homoserine [extracellular space] + L-Proline [cytosol] | several | - | Slc7a5 | -
Amino Acid-Polyamine-Organocation (APC) TCDB:2.A.3.8.1 | L-Homoserine [cytosol] + L-Valine [extracellular space] ⇌ L-Homoserine [extracellular space] + L-Valine [cytosol] | several | - | Slc7a5 | -
Amino Acid-Polyamine-Organocation (APC) TCDB:2.A.3.8.1 | L-Threonine [extracellular space] + L-Homoserine [cytosol] ⇌ L-Threonine [cytosol] + L-Homoserine [extracellular space] | several | - | Slc7a5 | -
Amino Acid-Polyamine-Organocation (APC) TCDB:2.A.3.8.1 | L-Homoserine [extracellular space] + L-Isoleucine [cytosol] ⇌ L-Homoserine [cytosol] + L-Isoleucine [extracellular space] | several | - | Slc7a5 | -
Y+LAT2 Utilized transport | Sodium [extracellular space] + L-Serine [extracellular space] + L-Homoserine [cytosol] → Sodium [cytosol] + L-Serine [cytosol] + L-Homoserine [extracellular space] | several | - | Slc7a6 | -
Y+LAT2 Utilized transport | Sodium [extracellular space] + L-Serine [cytosol] + L-Homoserine [extracellular space] → Sodium [cytosol] + L-Serine [extracellular space] + L-Homoserine [cytosol] | several | - | Slc7a6 | -
Y+LAT2 Utilized transport | Sodium [extracellular space] + L-Homoserine [cytosol] + L-Methionine [extracellular space] → Sodium [cytosol] + L-Methionine [cytosol] + L-Homoserine [extracellular space] | several | - | Slc7a6 | -
Y+LAT2 Utilized transport | Sodium [extracellular space] + L-Methionine [cytosol] + L-Homoserine [extracellular space] → Sodium [cytosol] + L-Homoserine [cytosol] + L-Methionine [extracellular space] | several | - | Slc7a6 | -
Y+LAT2 Utilized transport | Sodium [extracellular space] + L-Homoserine [cytosol] + L-Tryptophan [extracellular space] → Sodium [cytosol] + L-Homoserine [extracellular space] + L-Tryptophan [cytosol] | several | - | Slc7a6 | -
Y+LAT2 Utilized transport | Sodium [extracellular space] + L-Homoserine [extracellular space] + L-Tryptophan [cytosol] → Sodium [cytosol] + L-Homoserine [cytosol] + L-Tryptophan [extracellular space] | several | - | Slc7a6 | -
Y+LAT2 Utilized transport | Sodium [extracellular space] + L-Homoserine [cytosol] + L-Phenylalanine [extracellular space] → Sodium [cytosol] + L-Homoserine [extracellular space] + L-Phenylalanine [cytosol] | several | - | Slc7a6 | -
Y+LAT2 Utilized transport | Sodium [extracellular space] + L-Homoserine [extracellular space] + L-Phenylalanine [cytosol] → Sodium [cytosol] + L-Homoserine [cytosol] + L-Phenylalanine [extracellular space] | several | - | Slc7a6 | -
Y+LAT2 Utilized transport | Sodium [extracellular space] + L-Homoserine [cytosol] + L-Tyrosine [extracellular space] → Sodium [cytosol] + L-Homoserine [extracellular space] + L-Tyrosine [cytosol] | several | - | Slc7a6 | -
Y+LAT2 Utilized transport | Sodium [extracellular space] + L-Homoserine [extracellular space] + L-Tyrosine [cytosol] → Sodium [cytosol] + L-Homoserine [cytosol] + L-Tyrosine [extracellular space] | several | - | Slc7a6 | -
Y+LAT2 Utilized transport | Sodium [extracellular space] + L-Homoserine [cytosol] + L-Leucine [extracellular space] → Sodium [cytosol] + L-Homoserine [extracellular space] + L-Leucine [cytosol] | several | - | Slc7a6 | -
Y+LAT2 Utilized transport | Sodium [extracellular space] + L-Homoserine [extracellular space] + L-Leucine [cytosol] → Sodium [cytosol] + L-Homoserine [cytosol] + L-Leucine [extracellular space] | several | - | Slc7a6 | -
Y+LAT2 Utilized transport | Sodium [extracellular space] + L-Homoserine [cytosol] + L-Proline [extracellular space] → Sodium [cytosol] + L-Homoserine [extracellular space] + L-Proline [cytosol] | several | - | Slc7a6 | -
Y+LAT2 Utilized transport | Sodium [extracellular space] + L-Homoserine [extracellular space] + L-Proline [cytosol] → Sodium [cytosol] + L-Homoserine [cytosol] + L-Proline [extracellular space] | several | - | Slc7a6 | -
Y+LAT2 Utilized transport | Sodium [extracellular space] + L-Homoserine [cytosol] + L-Valine [extracellular space] → Sodium [cytosol] + L-Homoserine [extracellular space] + L-Valine [cytosol] | several | - | Slc7a6 | -
Y+LAT2 Utilized transport | Sodium [extracellular space] + L-Homoserine [extracellular space] + L-Valine [cytosol] → Sodium [cytosol] + L-Homoserine [cytosol] + L-Valine [extracellular space] | several | - | Slc7a6 | -
Y+LAT2 Utilized transport | Sodium [extracellular space] + L-Threonine [extracellular space] + L-Homoserine [cytosol] → Sodium [cytosol] + L-Threonine [cytosol] + L-Homoserine [extracellular space] | several | - | Slc7a6 | -
Y+LAT2 Utilized transport | Sodium [extracellular space] + L-Threonine [cytosol] + L-Homoserine [extracellular space] → Sodium [cytosol] + L-Threonine [extracellular space] + L-Homoserine [cytosol] | several | - | Slc7a6 | -
Y+LAT2 Utilized transport | Sodium [extracellular space] + L-Homoserine [cytosol] + L-Isoleucine [extracellular space] → Sodium [cytosol] + L-Homoserine [extracellular space] + L-Isoleucine [cytosol] | several | - | Slc7a6 | -
Y+LAT2 Utilized transport | Sodium [extracellular space] + L-Homoserine [extracellular space] + L-Isoleucine [cytosol] → Sodium [cytosol] + L-Homoserine [cytosol] + L-Isoleucine [extracellular space] | several | - | Slc7a6 | -
Amino Acid-Polyamine-Organocation (APC) TCDB:2.A.3.8.15 | L-Lysine [extracellular space] + L-Homoserine [cytosol] → L-Lysine [cytosol] + L-Homoserine [extracellular space] | several | - | Slc7a9 | -
Y+LAT2 Utilized transport | Sodium [extracellular space] + L-Lysine [cytosol] + L-Homoserine [extracellular space] → Sodium [cytosol] + L-Lysine [extracellular space] + L-Homoserine [cytosol] | several | - | Slc7a6 | -
Amino Acid-Polyamine-Organocation (APC) TCDB:2.A.3.8.15 | L-Homoserine [cytosol] + Ornithine [extracellular space] → Ornithine [cytosol] + L-Homoserine [extracellular space] | several | - | Slc7a9 | -
Y+LAT2 Utilized transport | Sodium [extracellular space] + Ornithine [cytosol] + L-Homoserine [extracellular space] → Sodium [cytosol] + L-Homoserine [cytosol] + Ornithine [extracellular space] | several | - | Slc7a6 | -
Amino Acid-Polyamine-Organocation (APC) TCDB:2.A.3.8.15 | L-Histidine [extracellular space] + L-Homoserine [cytosol] → L-Homoserine [extracellular space] + L-Histidine [cytosol] | several | - | Slc7a9 | -
Y+LAT2 Utilized transport | Sodium [extracellular space] + L-Serine [extracellular space] + L-Histidine [cytosol] → Sodium [cytosol] + L-Serine [cytosol] + L-Histidine [extracellular space] | several | - | Slc7a6 | -
Amino Acid-Polyamine-Organocation (APC) TCDB:2.A.3.8.15 | L-Methionine [cytosol] + L-Histidine [extracellular space] → L-Histidine [cytosol] + L-Methionine [extracellular space] | several | - | Slc7a9 | -
Y+LAT2 Utilized transport | Sodium [extracellular space] + L-Histidine [cytosol] + L-Methionine [extracellular space] → Sodium [cytosol] + L-Methionine [cytosol] + L-Histidine [extracellular space] | several | - | Slc7a6 | -
Amino Acid-Polyamine-Organocation (APC) TCDB:2.A.3.8.15 | L-Histidine [extracellular space] + L-Tryptophan [cytosol] → L-Histidine [cytosol] + L-Tryptophan [extracellular space] | several | - | Slc7a9 | -
Y+LAT2 Utilized transport | Sodium [extracellular space] + L-Histidine [cytosol] + L-Tryptophan [extracellular space] → Sodium [cytosol] + L-Histidine [extracellular space] + L-Tryptophan [cytosol] | several | - | Slc7a6 | -
Amino Acid-Polyamine-Organocation (APC) TCDB:2.A.3.8.15 | L-Histidine [extracellular space] + L-Phenylalanine [cytosol] → L-Histidine [cytosol] + L-Phenylalanine [extracellular space] | several | - | Slc7a9 | -
Y+LAT2 Utilized transport | Sodium [extracellular space] + L-Histidine [cytosol] + L-Phenylalanine [extracellular space] → Sodium [cytosol] + L-Histidine [extracellular space] + L-Phenylalanine [cytosol] | several | - | Slc7a6 | -
Amino Acid-Polyamine-Organocation (APC) TCDB:2.A.3.8.15 | L-Histidine [extracellular space] + L-Tyrosine [cytosol] → L-Histidine [cytosol] + L-Tyrosine [extracellular space] | several | - | Slc7a9 | -
Y+LAT2 Utilized transport | Sodium [extracellular space] + L-Histidine [cytosol] + L-Tyrosine [extracellular space] → Sodium [cytosol] + L-Histidine [extracellular space] + L-Tyrosine [cytosol] | several | - | Slc7a6 | -
Amino Acid-Polyamine-Organocation (APC) TCDB:2.A.3.8.15 | L-Histidine [extracellular space] + L-Leucine [cytosol] → L-Histidine [cytosol] + L-Leucine [extracellular space] | several | - | Slc7a9 | -
Y+LAT2 Utilized transport | Sodium [extracellular space] + L-Histidine [cytosol] + L-Leucine [extracellular space] → Sodium [cytosol] + L-Histidine [extracellular space] + L-Leucine [cytosol] | several | - | Slc7a6 | -
Amino Acid-Polyamine-Organocation (APC) TCDB:2.A.3.8.15 | L-Histidine [extracellular space] + L-Proline [cytosol] → L-Histidine [cytosol] + L-Proline [extracellular space] | several | - | Slc7a9 | -
Y+LAT2 Utilized transport | Sodium [extracellular space] + L-Histidine [cytosol] + L-Proline [extracellular space] → Sodium [cytosol] + L-Histidine [extracellular space] + L-Proline [cytosol] | several | - | Slc7a6 | -
Amino Acid-Polyamine-Organocation (APC) TCDB:2.A.3.8.15 | L-Histidine [extracellular space] + L-Valine [cytosol] → L-Histidine [cytosol] + L-Valine [extracellular space] | several | - | Slc7a9 | -
Y+LAT2 Utilized transport | Sodium [extracellular space] + L-Histidine [cytosol] + L-Valine [extracellular space] → Sodium [cytosol] + L-Histidine [extracellular space] + L-Valine [cytosol] | several | - | Slc7a6 | -
Amino Acid-Polyamine-Organocation (APC) TCDB:2.A.3.8.15 | L-Threonine [cytosol] + L-Histidine [extracellular space] → L-Threonine [extracellular space] + L-Histidine [cytosol] | several | - | Slc7a9 | -
Y+LAT2 Utilized transport | Sodium [extracellular space] + L-Threonine [extracellular space] + L-Histidine [cytosol] → Sodium [cytosol] + L-Threonine [cytosol] + L-Histidine [extracellular space] | several | - | Slc7a6 | -
Amino Acid-Polyamine-Organocation (APC) TCDB:2.A.3.8.15 | L-Histidine [extracellular space] + L-Isoleucine [cytosol] → L-Histidine [cytosol] + L-Isoleucine [extracellular space] | several | - | Slc7a9 | -
Y+LAT2 Utilized transport | Sodium [extracellular space] + L-Homoserine [extracellular space] + L-Histidine [cytosol] → Sodium [cytosol] + L-Histidine [extracellular space] + L-Homoserine [cytosol] | several | - | Slc7a6 | -
Transport of L-Histidine with Symport of Sodium And Antiport of Proton by Snat5 Transporter | H+ [cytosol] + Sodium [extracellular space] + L-Histidine [extracellular space] ⇌ H+ [extracellular space] + Sodium [cytosol] + L-Histidine [cytosol] | several | - | Slc38a5 | -
Y+LAT2 Utilized transport | Sodium [extracellular space] + L-Histidine [cytosol] + L-Isoleucine [extracellular space] → Sodium [cytosol] + L-Histidine [extracellular space] + L-Isoleucine [cytosol] | several | - | Slc7a6 | -
HMR 9593 | 2 Sodium [extracellular space] + Chloride [extracellular space] + L-Histidine [extracellular space] → 2 Sodium [cytosol] + Chloride [cytosol] + L-Histidine [cytosol] | several | - | Slc6a14 or Slc6a9 | -
Amino Acid-Polyamine-Organocation (APC) TCDB:2.A.3.8.1 | L-Serine [extracellular space] + L-Isoleucine [cytosol] ⇌ L-Serine [cytosol] + L-Isoleucine [extracellular space] | several | - | Slc7a5 | -
L-isoleucine transport in via sodium symport | Sodium [extracellular space] + L-Isoleucine [extracellular space] → Sodium [cytosol] + L-Isoleucine [cytosol] | several | - | Slc6a14 or (Slc6a19 and Cltrn) or (Slc6a19 and Ace2) | -
Amino Acid-Polyamine-Organocation (APC) TCDB:2.A.3.8.1 | L-Isoleucine [cytosol] + L-Methionine [extracellular space] ⇌ L-Methionine [cytosol] + L-Isoleucine [extracellular space] | several | - | Slc7a5 | -
Amino Acid-Polyamine-Organocation (APC) TCDB:2.A.3.8.1 | L-Isoleucine [cytosol] + L-Tryptophan [extracellular space] ⇌ L-Isoleucine [extracellular space] + L-Tryptophan [cytosol] | several | - | Slc7a5 | -
Transport of L-Isoleucine into the cell and efflux of L-Phenylalanine out of the cell by LAT2 on the basolateral surfaces of kidney and intestine and Amino Acid-Polyamine-Organocation (APC) TCDB:2.A.3.8.1 | L-Isoleucine [extracellular space] + L-Phenylalanine [cytosol] ⇌ L-Isoleucine [cytosol] + L-Phenylalanine [extracellular space] | several | - | Slc7a8 | -
Amino Acid-Polyamine-Organocation (APC) TCDB:2.A.3.8.1 | L-Isoleucine [cytosol] + L-Tyrosine [extracellular space] ⇌ L-Tyrosine [cytosol] + L-Isoleucine [extracellular space] | several | - | Slc7a5 | -
Transport of L-Isoleucine by LAT1 in association with 4F2hc, across the apical surface of the memebranes and Amino Acid-Polyamine-Organocation (APC) TCDB:2.A.3.8.1 | L-Isoleucine [extracellular space] + L-Leucine [cytosol] ⇌ L-Isoleucine [cytosol] + L-Leucine [extracellular space] | several | - | Slc7a5 and Slc3a2 | -
Amino Acid-Polyamine-Organocation (APC) TCDB:2.A.3.8.1 | L-Isoleucine [cytosol] + L-Proline [extracellular space] ⇌ L-Isoleucine [extracellular space] + L-Proline [cytosol] | several | - | Slc7a5 | -
Amino Acid-Polyamine-Organocation (APC) TCDB:2.A.3.8.1 | L-Isoleucine [cytosol] + L-Valine [extracellular space] ⇌ L-Isoleucine [extracellular space] + L-Valine [cytosol] | several | - | Slc7a5 | -
Amino Acid-Polyamine-Organocation (APC) TCDB:2.A.3.8.1 | L-Threonine [extracellular space] + L-Isoleucine [cytosol] ⇌ L-Threonine [cytosol] + L-Isoleucine [extracellular space] | several | - | Slc7a5 | -
Y+LAT2 Utilized transport | Sodium [extracellular space] + L-Serine [cytosol] + L-Isoleucine [extracellular space] → Sodium [cytosol] + L-Serine [extracellular space] + L-Isoleucine [cytosol] | several | - | Slc7a6 | -
Y+LAT2 Utilized transport | Sodium [extracellular space] + L-Serine [extracellular space] + L-Isoleucine [cytosol] → Sodium [cytosol] + L-Serine [cytosol] + L-Isoleucine [extracellular space] | several | - | Slc7a6 | -
Y+LAT2 Utilized transport | Sodium [extracellular space] + L-Methionine [cytosol] + L-Isoleucine [extracellular space] → Sodium [cytosol] + L-Isoleucine [cytosol] + L-Methionine [extracellular space] | several | - | Slc7a6 | -
Y+LAT2 Utilized transport | Sodium [extracellular space] + L-Isoleucine [cytosol] + L-Methionine [extracellular space] → Sodium [cytosol] + L-Methionine [cytosol] + L-Isoleucine [extracellular space] | several | - | Slc7a6 | -
Y+LAT2 Utilized transport | Sodium [extracellular space] + L-Isoleucine [extracellular space] + L-Tryptophan [cytosol] → Sodium [cytosol] + L-Isoleucine [cytosol] + L-Tryptophan [extracellular space] | several | - | Slc7a6 | -
Y+LAT2 Utilized transport | Sodium [extracellular space] + L-Isoleucine [cytosol] + L-Tryptophan [extracellular space] → Sodium [cytosol] + L-Isoleucine [extracellular space] + L-Tryptophan [cytosol] | several | - | Slc7a6 | -
Y+LAT2 Utilized transport | Sodium [extracellular space] + L-Isoleucine [extracellular space] + L-Phenylalanine [cytosol] → Sodium [cytosol] + L-Isoleucine [cytosol] + L-Phenylalanine [extracellular space] | several | - | Slc7a6 | -
Y+LAT2 Utilized transport | Sodium [extracellular space] + L-Isoleucine [cytosol] + L-Phenylalanine [extracellular space] → Sodium [cytosol] + L-Isoleucine [extracellular space] + L-Phenylalanine [cytosol] | several | - | Slc7a6 | -
Y+LAT2 Utilized transport | Sodium [extracellular space] + L-Tyrosine [cytosol] + L-Isoleucine [extracellular space] → Sodium [cytosol] + L-Isoleucine [cytosol] + L-Tyrosine [extracellular space] | several | - | Slc7a6 | -
Y+LAT2 Utilized transport | Sodium [extracellular space] + L-Isoleucine [cytosol] + L-Tyrosine [extracellular space] → Sodium [cytosol] + L-Tyrosine [cytosol] + L-Isoleucine [extracellular space] | several | - | Slc7a6 | -
Y+LAT2 Utilized transport | Sodium [extracellular space] + L-Isoleucine [extracellular space] + L-Leucine [cytosol] → Sodium [cytosol] + L-Isoleucine [cytosol] + L-Leucine [extracellular space] | several | - | Slc7a6 | -
Y+LAT2 Utilized transport | Sodium [extracellular space] + L-Isoleucine [cytosol] + L-Leucine [extracellular space] → Sodium [cytosol] + L-Isoleucine [extracellular space] + L-Leucine [cytosol] | several | - | Slc7a6 | -
Y+LAT2 Utilized transport | Sodium [extracellular space] + L-Isoleucine [extracellular space] + L-Proline [cytosol] → Sodium [cytosol] + L-Isoleucine [cytosol] + L-Proline [extracellular space] | several | - | Slc7a6 | -
Y+LAT2 Utilized transport | Sodium [extracellular space] + L-Isoleucine [cytosol] + L-Proline [extracellular space] → Sodium [cytosol] + L-Isoleucine [extracellular space] + L-Proline [cytosol] | several | - | Slc7a6 | -
Y+LAT2 Utilized transport | Sodium [extracellular space] + L-Isoleucine [extracellular space] + L-Valine [cytosol] → Sodium [cytosol] + L-Isoleucine [cytosol] + L-Valine [extracellular space] | several | - | Slc7a6 | -
Y+LAT2 Utilized transport | Sodium [extracellular space] + L-Isoleucine [cytosol] + L-Valine [extracellular space] → Sodium [cytosol] + L-Isoleucine [extracellular space] + L-Valine [cytosol] | several | - | Slc7a6 | -
Y+LAT2 Utilized transport | Sodium [extracellular space] + L-Threonine [cytosol] + L-Isoleucine [extracellular space] → Sodium [cytosol] + L-Threonine [extracellular space] + L-Isoleucine [cytosol] | several | - | Slc7a6 | -
Y+LAT2 Utilized transport | Sodium [extracellular space] + L-Threonine [extracellular space] + L-Isoleucine [cytosol] → Sodium [cytosol] + L-Threonine [cytosol] + L-Isoleucine [extracellular space] | several | - | Slc7a6 | -
Y+LAT2 Utilized transport | Sodium [extracellular space] + L-Lysine [cytosol] + L-Isoleucine [extracellular space] → Sodium [cytosol] + L-Lysine [extracellular space] + L-Isoleucine [cytosol] | several | - | Slc7a6 | -
Amino Acid-Polyamine-Organocation (APC) TCDB:2.A.3.8.15 | L-Lysine [extracellular space] + L-Isoleucine [cytosol] → L-Lysine [cytosol] + L-Isoleucine [extracellular space] | several | - | Slc7a9 | -
Y+LAT2 Utilized transport | Sodium [extracellular space] + Ornithine [cytosol] + L-Isoleucine [extracellular space] → Sodium [cytosol] + L-Isoleucine [cytosol] + Ornithine [extracellular space] | several | - | Slc7a6 | -
Amino Acid-Polyamine-Organocation (APC) TCDB:2.A.3.8.15 | L-Isoleucine [cytosol] + Ornithine [extracellular space] → Ornithine [cytosol] + L-Isoleucine [extracellular space] | several | - | Slc7a9 | -
Transport of L-Isoleucine into the intestinal cells by ATB0 transporter | 2 Sodium [extracellular space] + Chloride [extracellular space] + L-Isoleucine [extracellular space] → 2 Sodium [cytosol] + Chloride [cytosol] + L-Isoleucine [cytosol] | several | - | Slc6a14 | -
Iso-Leucine Transport by B0At3 | Sodium [extracellular space] + Chloride [extracellular space] + L-Isoleucine [extracellular space] → Sodium [cytosol] + Chloride [cytosol] + L-Isoleucine [cytosol] | several | - | Slc6a18 and Cltrn | -
Y+LAT2 Utilized transport | Ornithine [cytosol] + L-Lysine [extracellular space] ⇌ L-Lysine [cytosol] + Ornithine [extracellular space] | several | - | Slc7a6 | -
Serine/Lysine Na-dependent exchange (Ser in) | Sodium [extracellular space] + L-Serine [extracellular space] + L-Lysine [cytosol] → Sodium [cytosol] + L-Serine [cytosol] + L-Lysine [extracellular space] | several | - | Slc7a7 and Slc3a1 | -
L-lysine transport in via sodium symport | Sodium [extracellular space] + L-Lysine [extracellular space] → Sodium [cytosol] + L-Lysine [cytosol] | several | - | Slc6a14 or Slc22a5 | -
Y+LAT2 Utilized transport | Sodium [extracellular space] + L-Lysine [cytosol] + L-Methionine [extracellular space] → Sodium [cytosol] + L-Lysine [extracellular space] + L-Methionine [cytosol] | several | - | Slc7a6 | -
LYStiDF | L-Lysine [extracellular space] → L-Lysine [cytosol] | several | - | Slc7a1 or Slc7a2 or Slc38a4 or Slc7a3 | -
Y+LAT2 Utilized transport | Sodium [extracellular space] + L-Lysine [cytosol] + L-Tryptophan [extracellular space] → Sodium [cytosol] + L-Lysine [extracellular space] + L-Tryptophan [cytosol] | several | - | Slc7a6 | -
Amino Acid-Polyamine-Organocation (APC) TCDB:2.A.3.8.15 | L-Serine [cytosol] + L-Lysine [extracellular space] → L-Serine [extracellular space] + L-Lysine [cytosol] | several | - | Slc7a9 | -
Y+LAT2 Utilized transport | Sodium [extracellular space] + L-Lysine [cytosol] + L-Phenylalanine [extracellular space] → Sodium [cytosol] + L-Lysine [extracellular space] + L-Phenylalanine [cytosol] | several | - | Slc7a6 | -
Amino Acid-Polyamine-Organocation (APC) TCDB:2.A.3.8.15 | L-Lysine [extracellular space] + L-Methionine [cytosol] → L-Lysine [cytosol] + L-Methionine [extracellular space] | several | - | Slc7a9 | -
Y+LAT2 Utilized transport | Sodium [extracellular space] + L-Lysine [cytosol] + L-Tyrosine [extracellular space] → Sodium [cytosol] + L-Lysine [extracellular space] + L-Tyrosine [cytosol] | several | - | Slc7a6 | -
Amino Acid-Polyamine-Organocation (APC) TCDB:2.A.3.8.15 | L-Lysine [extracellular space] + L-Tryptophan [cytosol] → L-Lysine [cytosol] + L-Tryptophan [extracellular space] | several | - | Slc7a9 | -
Y+LAT2 Utilized transport | Sodium [extracellular space] + L-Lysine [cytosol] + L-Leucine [extracellular space] → Sodium [cytosol] + L-Lysine [extracellular space] + L-Leucine [cytosol] | several | - | Slc7a6 | -
Y+LAT2 Utilized transport | Sodium [extracellular space] + L-Serine [extracellular space] + L-Leucine [cytosol] → Sodium [cytosol] + L-Serine [cytosol] + L-Leucine [extracellular space] | several | - | Slc7a6 | -
Y+LAT2 Utilized transport | Sodium [extracellular space] + L-Serine [cytosol] + L-Leucine [extracellular space] → Sodium [cytosol] + L-Serine [extracellular space] + L-Leucine [cytosol] | several | - | Slc7a6 | -
Y+LAT2 Utilized transport | Sodium [extracellular space] + L-Leucine [cytosol] + L-Methionine [extracellular space] → Sodium [cytosol] + L-Methionine [cytosol] + L-Leucine [extracellular space] | several | - | Slc7a6 | -
Y+LAT2 Utilized transport | Sodium [extracellular space] + L-Methionine [cytosol] + L-Leucine [extracellular space] → Sodium [cytosol] + L-Leucine [cytosol] + L-Methionine [extracellular space] | several | - | Slc7a6 | -
Y+LAT2 Utilized transport | Sodium [extracellular space] + L-Leucine [cytosol] + L-Tryptophan [extracellular space] → Sodium [cytosol] + L-Leucine [extracellular space] + L-Tryptophan [cytosol] | several | - | Slc7a6 | -
Y+LAT2 Utilized transport | Sodium [extracellular space] + L-Leucine [extracellular space] + L-Tryptophan [cytosol] → Sodium [cytosol] + L-Leucine [cytosol] + L-Tryptophan [extracellular space] | several | - | Slc7a6 | -
Y+LAT2 Utilized transport | Sodium [extracellular space] + L-Leucine [cytosol] + L-Phenylalanine [extracellular space] → Sodium [cytosol] + L-Leucine [extracellular space] + L-Phenylalanine [cytosol] | several | - | Slc7a6 | -
Y+LAT2 Utilized transport | Sodium [extracellular space] + L-Leucine [extracellular space] + L-Phenylalanine [cytosol] → Sodium [cytosol] + L-Leucine [cytosol] + L-Phenylalanine [extracellular space] | several | - | Slc7a6 | -
Y+LAT2 Utilized transport | Sodium [extracellular space] + L-Leucine [cytosol] + L-Tyrosine [extracellular space] → Sodium [cytosol] + L-Tyrosine [cytosol] + L-Leucine [extracellular space] | several | - | Slc7a6 | -
Y+LAT2 Utilized transport | Sodium [extracellular space] + L-Tyrosine [cytosol] + L-Leucine [extracellular space] → Sodium [cytosol] + L-Leucine [cytosol] + L-Tyrosine [extracellular space] | several | - | Slc7a6 | -
Y+LAT2 Utilized transport | Sodium [extracellular space] + L-Leucine [cytosol] + L-Proline [extracellular space] → Sodium [cytosol] + L-Leucine [extracellular space] + L-Proline [cytosol] | several | - | Slc7a6 | -
Y+LAT2 Utilized transport | Sodium [extracellular space] + L-Leucine [extracellular space] + L-Proline [cytosol] → Sodium [cytosol] + L-Leucine [cytosol] + L-Proline [extracellular space] | several | - | Slc7a6 | -
Y+LAT2 Utilized transport | Sodium [extracellular space] + L-Leucine [cytosol] + L-Valine [extracellular space] → Sodium [cytosol] + L-Leucine [extracellular space] + L-Valine [cytosol] | several | - | Slc7a6 | -
Y+LAT2 Utilized transport | Sodium [extracellular space] + L-Leucine [extracellular space] + L-Valine [cytosol] → Sodium [cytosol] + L-Leucine [cytosol] + L-Valine [extracellular space] | several | - | Slc7a6 | -
Y+LAT2 Utilized transport | Sodium [extracellular space] + L-Threonine [extracellular space] + L-Leucine [cytosol] → Sodium [cytosol] + L-Threonine [cytosol] + L-Leucine [extracellular space] | several | - | Slc7a6 | -
Y+LAT2 Utilized transport | Sodium [extracellular space] + L-Threonine [cytosol] + L-Leucine [extracellular space] → Sodium [cytosol] + L-Threonine [extracellular space] + L-Leucine [cytosol] | several | - | Slc7a6 | -
Amino Acid-Polyamine-Organocation (APC) TCDB:2.A.3.8.15 | L-Lysine [extracellular space] + L-Leucine [cytosol] → L-Lysine [cytosol] + L-Leucine [extracellular space] | several | - | Slc7a9 | -
Y+LAT2 Utilized transport | Sodium [extracellular space] + Ornithine [cytosol] + L-Leucine [extracellular space] → Sodium [cytosol] + L-Leucine [cytosol] + Ornithine [extracellular space] | several | - | Slc7a6 | -
Transport of 3,4-Dihydroxy-L-phenylalanine by LAT1 in association with 4F2hc, across the apical surface of the memebranes. | L-Dopa [extracellular space] + L-Leucine [cytosol] → L-Dopa [cytosol] + L-Leucine [extracellular space] | several | - | Slc7a5 and Slc3a2 | -
Transport of L-Leucine into the intestinal cells by ATB0 transporter | 2 Sodium [extracellular space] + Chloride [extracellular space] + L-Leucine [extracellular space] → 2 Sodium [cytosol] + Chloride [cytosol] + L-Leucine [cytosol] | several | - | Slc6a14 | -
Transport of L-Cystine into the cell in exchange for L-Leucine by b0,+AT transporter at the apical surfaces of the membranes of small intestine and renal cells. | L-Cystine [extracellular space] + L-Leucine [cytosol] → L-Cystine [cytosol] + L-Leucine [extracellular space] | several | - | Slc7a9 and Slc3a1 | -
Transport of L-Kynurenine | L-Leucine [cytosol] + L-Kynurenine [extracellular space] ⇌ L-Kynurenine [cytosol] + L-Leucine [extracellular space] | several | - | Slc43a1 | -
Transport of L-Kynurenine | L-Kynurenine [extracellular space] ⇌ L-Kynurenine [cytosol] | several | - | Slc43a1 or Slc43a2 | -
Transport of L-Kynurenine | L-Phenylalanine [cytosol] + L-Kynurenine [extracellular space] ⇌ L-Kynurenine [cytosol] + L-Phenylalanine [extracellular space] | several | - | Slc7a8 | -
L-phenylalanine transport in via sodium symport | Sodium [extracellular space] + L-Phenylalanine [extracellular space] → Sodium [cytosol] + L-Phenylalanine [cytosol] | several | - | Slc38a2 or Slc7a3 or Slc6a14 or Slc7a2 or Slc38a1 or Slc7a1 or Slc38a4 or (Slc6a19 and (Cltrn or Ace2)) | -
Amino Acid-Polyamine-Organocation (APC) TCDB:2.A.3.8.1 | L-Serine [extracellular space] + L-Phenylalanine [cytosol] ⇌ L-Serine [cytosol] + L-Phenylalanine [extracellular space] | several | - | Slc7a5 | -
Amino Acid-Polyamine-Organocation (APC) TCDB:2.A.3.8.1 | L-Methionine [extracellular space] + L-Phenylalanine [cytosol] ⇌ L-Methionine [cytosol] + L-Phenylalanine [extracellular space] | several | - | Slc7a5 | -
Amino Acid-Polyamine-Organocation (APC) TCDB:2.A.3.8.1 | L-Tryptophan [cytosol] + L-Methionine [extracellular space] ⇌ L-Methionine [cytosol] + L-Tryptophan [extracellular space] | several | - | Slc7a5 | -
Amino Acid-Polyamine-Organocation (APC) TCDB:2.A.3.8.1 | L-Tyrosine [cytosol] + L-Methionine [extracellular space] ⇌ L-Methionine [cytosol] + L-Tyrosine [extracellular space] | several | - | Slc7a5 | -
Amino Acid-Polyamine-Organocation (APC) TCDB:2.A.3.8.1 | L-Methionine [extracellular space] + L-Valine [cytosol] ⇌ L-Methionine [cytosol] + L-Valine [extracellular space] | several | - | Slc7a5 | -
Amino Acid-Polyamine-Organocation (APC) TCDB:2.A.3.8.1 | L-Threonine [cytosol] + L-Methionine [extracellular space] ⇌ L-Threonine [extracellular space] + L-Methionine [cytosol] | several | - | Slc7a5 | -
Y+LAT2 Utilized transport | Sodium [extracellular space] + L-Serine [extracellular space] + L-Methionine [cytosol] → Sodium [cytosol] + L-Serine [cytosol] + L-Methionine [extracellular space] | several | - | Slc7a6 | -
L-methionine transport in via sodium symport | Sodium [extracellular space] + L-Methionine [extracellular space] → Sodium [cytosol] + L-Methionine [cytosol] | several | - | Slc38a1 or Slc6a14 or Slc38a2 or Slc22a5 or (Slc6a19 and Cltrn) or (Slc6a19 and Ace2) | -
Y+LAT2 Utilized transport | Sodium [extracellular space] + L-Methionine [cytosol] + L-Tryptophan [extracellular space] → Sodium [cytosol] + L-Tryptophan [cytosol] + L-Methionine [extracellular space] | several | - | Slc7a6 | -
Y+LAT2 Utilized transport | Sodium [extracellular space] + L-Serine [cytosol] + L-Methionine [extracellular space] → Sodium [cytosol] + L-Serine [extracellular space] + L-Methionine [cytosol] | several | - | Slc7a6 | -
Y+LAT2 Utilized transport | Sodium [extracellular space] + L-Methionine [cytosol] + L-Phenylalanine [extracellular space] → Sodium [cytosol] + L-Methionine [extracellular space] + L-Phenylalanine [cytosol] | several | - | Slc7a6 | -
Y+LAT2 Utilized transport | Sodium [extracellular space] + L-Tryptophan [cytosol] + L-Methionine [extracellular space] → Sodium [cytosol] + L-Methionine [cytosol] + L-Tryptophan [extracellular space] | several | - | Slc7a6 | -
Y+LAT2 Utilized transport | Sodium [extracellular space] + L-Methionine [cytosol] + L-Tyrosine [extracellular space] → Sodium [cytosol] + L-Tyrosine [cytosol] + L-Methionine [extracellular space] | several | - | Slc7a6 | -

Subsystem: Transport, extracellular